A KEGG organism pathway
Organism: Mucilaginibacter sp. KACC 22063 (Prokaryotes > Bacteria > Bacteroidota > Mucilaginibacter)
The steps and any description are KEGG's general ones. This genome's genes are matched to them by orthology.
Only part of this genome's gene assignments is listed here.

[Reactions]
  Enzyme N6-(dihydrolipoyl)lysine <=> Enzyme N6-(lipoyl)lysine. Enzyme N6-(dihydrolipoyl)lysine + NAD+ <=> Enzyme N6-(lipoyl)lysine + NADH + H+ (R07618, EC 1.8.1.4). Catalysed by dihydrolipoyl dehydrogenase: lpdA (PQ461_05815), lpdA (PQ461_08060).
  Phosphoenolpyruvate => Pyruvate. ATP + Pyruvate <=> ADP + Phosphoenolpyruvate (R00200, EC 2.7.1.40). Catalysed by pyruvate kinase: pyk (PQ461_02770).
  Acetate <=> Acetyl adenylate. ATP + Acetate <=> Diphosphate + Acetyl adenylate (R00316, EC 6.2.1.1). Catalysed by acetyl-CoA synthetase: acs (PQ461_05865).
  Acetyl adenylate <=> Acetyl-CoA. Acetyl adenylate + CoA <=> AMP + Acetyl-CoA (R00236, EC 6.2.1.1). Catalysed by acetyl-CoA synthetase: acs.
  Acetyl-CoA => Malonyl-CoA. ATP + Acetyl-CoA + HCO3- <=> ADP + Orthophosphate + Malonyl-CoA (R00742, EC 6.4.1.2). Catalysed by acetyl-CoA carboxylase, biotin carboxylase subunit: accC (PQ461_01175), accC (PQ461_10570); acetyl-CoA carboxylase carboxyl transferase subunit beta: accD (PQ461_14370).
  Phosphoenolpyruvate => Pyruvate. Nucleoside triphosphate + Pyruvate <=> NDP + Phosphoenolpyruvate (R02320, EC 2.7.1.40). Catalysed by pyruvate kinase: pyk.
  (S)-Malate <=> Fumarate. (S)-Malate <=> Fumarate + H2O (R01082, EC 4.2.1.2). Catalysed by fumarate hydratase, class II: fumC (PQ461_00335).

The pathway described above: Pyruvate metabolism - Mucilaginibacter sp. KACC 22063
KEGG pathway muci00620
Class: Metabolism > Carbohydrate metabolism
